Protein export - Xanthomonas oryzae pv. oryzicola CFBP7342
KEGG pathway xoz03060
Organism: Xanthomonas oryzae pv. oryzicola CFBP7342 (Prokaryotes > Bacteria > other Gammaproteobacteria > Xanthomonas)
Projected from a reference pathway through KEGG orthologs, so not all of it need apply to this organism.
Only part of this genome's gene assignments is listed here.
Class: Genetic Information Processing > Folding, sorting and degradation

The protein export is the active transport of proteins from the cytoplasm to the exterior of the cell, or to the periplasmic compartment in Gram-negative bacteria. The sec dependent pathway is the general protein export system that transports newly synthesized proteins into or across the cell membrane. The translocation channel is formed from a conserved trimeric membrane protein complex, called the Sec61/SecY complex. The twin-arginine translocation (Tat) pathway is another protein transport system that transports folded proteins in bacteria, archaea, and chloroplasts. Many Tat systems comprise three functionally different membrane proteins, TatA, TatB, and TatC, but TatA and TatE seem to have overlapping functions, with TatA having by far the more important role.

## Genes
secA (BE73_20120): preprotein translocase subunit SecA [K03070; EC 7.4.2.8]
BE73_22835: preprotein translocase subunit SecB [K03071]
secD (BE73_09170): preprotein translocase subunit SecD [K03072]
BE73_19340: preprotein translocase subunit SecE [K03073]
BE73_14555: preprotein translocase subunit SecG [K03075]
secY (BE73_19170): preprotein translocase subunit SecY [K03076]
BE73_06875: signal peptidase [K03100; EC 3.4.21.89]
BE73_05235: peptidase A8 [K03101; EC 3.4.23.36]
BE73_05515: signal recognition particle [K03106; EC 3.6.5.4]
BE73_08910: cell division protein FtsY [K03110]
tatA (BE73_01075): sec-independent protein translocase protein TatA [K03116]
BE73_09165: preprotein translocase subunit YajC [K03210]
BE73_24075: insertase [K03217]
